One subsystem of Citrobacter_portucalensis_Metacyc (JunGeng/Microbiota-D3), a genome-scale metabolic model of Citrobacter portucalensis: 3 reactions and 2 genes.

1. anaerobilin synthase, EC 2.1.1.342
   ferroheme b + 2 Reduced-flavodoxins + 2 S-Adenosyl-L-methionine → S-adenosyl-L-homocysteine + 5'-deoxyadenosine + anaerobilin + Fe2+ + L-methionine + 2 Oxidized-flavodoxins  (system)
   Genes: WP_008783980.1

2. anaerobilin beta-reductase
   anaerobilin + NADPH + H+ → beta-anaerubin + NADP+  (system)
   Genes: WP_071445846.1

3. anaerobilin delta-reductase
   anaerobilin + NADPH + H+ → delta-anaerubin + NADP+  (system)
   Genes: WP_071445846.1

Genes: WP_071445846.1, WP_008783980.1

Subsystem: heme degradation V